Phosphotransferase system (PTS) - Halomonas sp. H10-59
KEGG pathway hahq02060
Organism: Halomonas sp. H10-59 (Prokaryotes > Bacteria > other Gammaproteobacteria > Oceanospirillales)
Projected from a reference pathway through KEGG orthologs, so not all of it need apply to this organism.
Only part of this genome's gene assignments is listed here.
Class: Environmental Information Processing > Membrane transport

## Interactions and regulation (reference wiring, genes placed by orthology)
Key: -> activation, -| inhibition, => induced expression, =| repressed expression, --- binding, -+- dissociation, ..> indirect effect, -/- lost interaction, ... state change.
Nitrogen is linked to ptsN (relation type not given)

## Genes
ptsN (NFG57_07300): nitrogen PTS system EIIA component [K02806; EC 2.7.1.-]
